Steroid degradation - Saccharolobus islandicus LAL14/1
KEGG pathway sic00984
Organism: Saccharolobus islandicus LAL14/1 (Prokaryotes > Archaea > Thermoproteota > Saccharolobus)
Genes are placed on KEGG's reference pathway by orthology. The organism may not use every step.
Class: Metabolism > Xenobiotics biodegradation and metabolism

## Reactions
* 3-[(3aS,4S,5R,7aS)-5-Hydroxy-7a-methyl-1-oxooctahydro-1H-inden-4-yl]-3-oxopropanoyl-CoA => Acetyl-CoA + (3aS,4S,5R,7aS)-5-Hydroxy-7a-methyl-1-oxooctahydro-1H-indene-4-carboxyl-CoA. 3-[(3aS,4S,5R,7aS)-5-Hydroxy-7a-methyl-1-oxooctahydro-1H-inden-4-yl]-3-oxopropanoyl-CoA + CoA <=> (3aS,4S,5R,7aS)-5-Hydroxy-7a-methyl-1-oxooctahydro-1H-indene-4-carboxyl-CoA + Acetyl-CoA (R13479, EC 2.3.1.16). Catalysed by acetyl-CoA acyltransferase: SiL_0278.
* 9-Carboxy-6-methyl-3,7-dioxononanoyl-CoA => Acetyl-CoA + 7-Carboxy-4-methyl-5-oxoheptanoyl-CoA. 9-Carboxy-6-methyl-3,7-dioxononanoyl-CoA + CoA <=> 7-Carboxy-4-methyl-5-oxoheptanoyl-CoA + Acetyl-CoA (R13483, EC 2.3.1.16). Catalysed by acetyl-CoA acyltransferase: SiL_0278.
* 3,24-Dioxocholest-4-en-26-oyl-CoA => Propanoyl-CoA + 3-Oxochol-4-en-24-oyl-CoA. 3,24-Dioxocholest-4-en-26-oyl-CoA + CoA <=> 3-Oxochol-4-en-24-oyl-CoA + Propanoyl-CoA (R13467, EC 2.3.1.16). Catalysed by acetyl-CoA acyltransferase: SiL_0278.
* 3,22-Dioxochol-4-en-24-oyl-CoA => Acetyl-CoA + 3-Oxopregnene-20-carboxyl-CoA. 3,22-Dioxochol-4-en-24-oyl-CoA + CoA <=> 3-Oxopregnene-20-carboxyl-CoA + Acetyl-CoA (R13471, EC 2.3.1.16). Catalysed by acetyl-CoA acyltransferase: SiL_0278.
